One subsystem of AGORA2 Streptococcus agalactiae BSU174, a genome-scale metabolic model of Streptococcus agalactiae BSU174, version 2.01: 6 reactions and 5 genes.

reaction | equation | compartment | EC | gene rule | PMID
Pyridoxine biosynthesis glutamine amidotransferase | Glyceraldehyde 3-phosphate + L-glutamine + D-ribulose 5-phosphate(2-) -> L-glutamate + 3 H2O + H+ + phosphate + Pyridoxal 5-phosphate | cytosol | 2.4.2.- | - | -
O-Phospho-4-hydroxy-L-threonine:2-oxoglutarate aminotransferase | L-glutamate + 2-Oxo-3-hydroxy-4-phosphobutanoate <-> 2-Oxoglutarate + O-Phospho-4-hydroxy-L-threonine | cytosol | 2.6.1.52 | 1105234.3.288.peg | -
4-Hydroxy-L-threonine synthase | H2O + O-Phospho-4-hydroxy-L-threonine -> 4-Hydroxy-L-threonine + phosphate | cytosol | 4.2.3.1 | WP_001029137.1 or SAG0107_RS114750 | -
Pyridoxamine Kinase | ATP + Pyridoxamine -> ADP + H+ + Pyridoxamine 5-phosphate | cytosol | 2.7.1.35 | WP_001220326.1 or SAG0107_RS117655 | -
Pyridoxal Kinase | ATP + Pyridoxal -> ADP + H+ + Pyridoxal 5-phosphate | cytosol | 2.7.1.35 | SAG0107_RS117655 or WP_001220326.1 | -
Pyridoxine Kinase | ATP + Pyridoxine -> ADP + H+ + Pyridoxine 5-phosphate | cytosol | 2.7.1.35 | WP_001220326.1 or SAG0107_RS117655 | -

Genes: WP_001029137.1, SAG0107_RS114750, 1105234.3.288.peg, WP_001220326.1, SAG0107_RS117655

Subsystem: Vitamin B6 metabolism